A KEGG organism pathway
Organism: Bacillus mycoides ATCC 6462 (Prokaryotes > Bacteria > Bacilli > Bacillus)
Derived from the reference map by orthology, which does not show that the pathway is active here.

## Reaction sequence 1
1. D-Glucose 1-phosphate => dTDP-glucose. dTTP + D-Glucose 1-phosphate <=> Diphosphate + dTDP-glucose (R02328, EC 2.7.7.24). Catalysed by glucose-1-phosphate thymidylyltransferase: BG05_4681.
2. dTDP-glucose => dTDP-4-oxo-6-deoxy-D-glucose. dTDP-glucose <=> dTDP-4-oxo-6-deoxy-D-glucose + H2O (R06513, EC 4.2.1.46). Catalysed by dTDP-glucose 4,6-dehydratase: rfbB (BG05_4679).
3. dTDP-4-oxo-6-deoxy-D-glucose <=> dTDP-4-dehydro-beta-L-rhamnose (R06514, EC 5.1.3.13). Catalysed by dTDP-4-dehydrorhamnose 3,5-epimerase: rfbC (BG05_4680).
4. dTDP-4-dehydro-beta-L-rhamnose => dTDP-L-rhamnose. dTDP-L-rhamnose + NADP+ <=> dTDP-4-dehydro-beta-L-rhamnose + NADPH + H+ (R02777, EC 1.1.1.133). Catalysed by dTDP-4-dehydrorhamnose reductase: rfbD (BG05_4678).

## Compounds on the reference map, across all species
D-Glucose 1-phosphate; dTDP-4-dehydro-beta-L-rhamnose; dTDP-glucose; dTDP-6-deoxy-beta-L-talose; dTDP-L-rhamnose; dTDP-4-amino-4,6-dideoxy-D-glucose; dTDP-D-glucuronate; dTDP-3,4-dioxo-2,6-dideoxy-D-glucose; dTDP-D-fucose; dTDP-4-dimethylamino-4,6-dideoxy-5-C-methyl-D-allose; dTDP-4-oxo-5-C-methyl-L-rhamnose; dTDP-4-amino-4,6-dideoxy-5-C-methyl-D-allose; dTDP-4-oxo-6-deoxy-D-glucose; dTDP-3-oxo-6-deoxy-D-glucose; dTDP-3-oxo-4,6-dideoxy-D-glucose; dTDP-3-amino-3,4,6-trideoxy-D-glucose; dTDP-D-desosamine; dTDP-6-deoxy-D-allose; dTDP-3-methyl-4-oxo-2,6-dideoxy-L-allose; dTDP-L-mycarose; Maltol; dTDP-L-megosamine; dTDP-L-olivose; dTDP-L-oleandrose; dTDP-4-oxo-2,6-dideoxy-D-glucose; dTDP-3-amino-3,6-dideoxy-D-glucose; dTDP-4-oxo-6-deoxy-D-allose; dTDP-4-oxo-2,6-dideoxy-L-mannose; dTDP-4-oxo-2,6-dideoxy-D-allose; dTDP-D-mycaminose; dTDP-3-amino-2,3,6-trideoxy-4-keto-D-glucose; dTDP-5-dimethyl-L-lyxose; dTDP-3-oxo-2,6-dideoxy-D-glucose; dTDP-2,6-dideoxy-D-kanosamine; dTDP-D-angolosamine; dTDP-4-oxo-2,3,6-trideoxy-D-glucose; dTDP-4-amino-2,3,4,6-tetradeoxy-D-glucose; dTDP-D-forosamine; dTDP-3-methyl-4-oxo-2,6-dideoxy-D-glucose; dTDP-3-amino-3,6-dideoxy-alpha-D-galactopyranose; dTDP-3-dimethylamino-3,6-dideoxy-alpha-D-galactopyranose; dTDP-3-dehydro-6-deoxy-alpha-D-galactopyranose; dTDP-3-acetamido-3,6-dideoxy-alpha-D-galactopyranose; dTDP-alpha-D-fucofuranose; dTDP-3-O-methyl-4-oxo-2,6-dideoxy-L-mannose; dTDP-3-N,N-dimethylamino-2,3,6-trideoxy-4-keto-D-glucose; dTDP-3-N,N-dimethylamino-4-oxo-2,3,6-trideoxy-L-allose; dTDP-4-hydroxyamino-4,6-dideoxy-alpha-D-glucose; dTDP-4-deoxy-4-thio-alpha-D-digitoxose; dTDP-3-O-methyl-beta-L-rhamnose; dTDP-4-oxo-alpha-D-xylose; dTDP-4-oxo-2-deoxy-alpha-D-pentos-2-ene; dTDP-4-oxo-2-deoxy-beta-L-xylose; dTDP-4-amino-2,4-dideoxy-beta-L-xylose; dTDP-4-methylamino-2,4-dideoxy-beta-L-xylose; dTDP-4-ethylamino-3-O-methyl-2,4-dideoxy-L-threo-pentopyranose; dTDP-3-methyl-4-oxo-alpha-D-ribopyranose; dTDP-madurosamine

This pathway is Polyketide sugar unit biosynthesis - Bacillus mycoides ATCC 6462.
KEGG pathway bmyo00523
Class: Metabolism > Metabolism of terpenoids and polyketides

## Modules complete in this genome
* dTDP-L-Rha biosynthesis, Glc-1P => dTDP-L-Rha (M00793)

## Related pathways
* Novobiocin biosynthesis; Amino sugar and nucleotide sugar metabolism; Streptomycin biosynthesis
